# De Novo Triacylglycerol Biosynthesis TG(18:1(9Z)/22:4(7Z,10Z,13Z,16Z)/20:4(5Z,8Z,11Z,14Z)) (SMP0022437, PW023312)

Organism: Homo sapiens
Category: Metabolite Pathway / Metabolic

## Description
A triglyceride (TG, triacylglycerol, TAG, or triacylglyceride) is an ester derived from glycerol and three fatty acids. Triglycerides are the main constituents of body fat in humans and other animals, as well as vegetable fat. They are also present in the blood to enable the bidirectional transference of adipose fat and blood glucose from the liver, and are a major component of human skin oils. (Wikipedia) De novo biosynthesis of triglycerides is also known as the phosphatidic acid pathway, and it is mainly associated with the liver and adipose tissue. All membrane-localized enzymes are coloured dark green in the image. First, dihydroxyacetone phosphate (or glycerone phosphate) from glycolysis is used by the cytosolic enzyme glycerol-3-phosphate dehydrogenase [NAD(+)] to synthesize sn-glycerol 3-phosphate. Second, the mitochondrial outer membrane enzyme glycerol-3-phosphate acyltransferase esterifies an acyl-group to the sn-1 position of sn-glycerol 3-phosphate to form 1-acyl-sn-glycerol 3-phosphate (lysophosphatidic acid or LPA). The next three steps are localized to the endoplasmic reticulum membrane. The enzyme 1-acyl-sn-glycerol-3-phosphate acyltransferase converts LPA into phosphatidic acid (1,2-diacyl-sn-glycerol 3-phosphate) by esterifying an acyl-group to the sn-2 position of the glycerol backbone. Next, magnesium-dependent phosphatidate phosphatase catalyzes the conversion of phosphatidic acid into diacylglycerol. Last, the enzyme diacylglycerol O-acyltransferase synthesizes triacylglycerol from diacylglycerol and a fatty acyl-CoA.

## Proteins
Glycerol-3-phosphate acyltransferase 1, mitochondrial (GPAM, Q9HCL2); Glycerol-3-phosphate dehydrogenase [NAD(+)], cytoplasmic (GPD1, P21695); 1-acyl-sn-glycerol-3-phosphate acyltransferase alpha (AGPAT1, Q99943); Diacylglycerol O-acyltransferase 1 (DGAT1, O75907); Phosphatidate phosphatase LPIN1 (LPIN1, Q14693)

## Metabolites
Adrenoyl-CoA; Arachidonyl-CoA; Coenzyme A; DG(18:1(9Z)/22:4(7Z,10Z,13Z,16Z)/0:0); Dihydroxyacetone phosphate; Glycerol 3-phosphate; Hydrogen Ion; LPA(18:1(9Z)/0:0); NAD; NADH; Oleoyl-CoA; PA(18:1(9Z)/22:4(7Z,10Z,13Z,16Z)); Phosphate; TG(18:1(9Z)/22:4(7Z,10Z,13Z,16Z)/20:4(5Z,8Z,11Z,14Z)); Water

## Steps
1. NADH + Dihydroxyacetone phosphate + Hydrogen Ion => NAD + Glycerol 3-phosphate; enzyme: Glycerol-3-phosphate dehydrogenase [NAD(+)], cytoplasmic (GPD1)
2. Oleoyl-CoA + Glycerol 3-phosphate => Coenzyme A + LPA(18:1(9Z)/0:0); enzyme: Glycerol-3-phosphate acyltransferase 1, mitochondrial (GPAM)
3. LPA(18:1(9Z)/0:0) + Adrenoyl-CoA => Coenzyme A + PA(18:1(9Z)/22:4(7Z,10Z,13Z,16Z)); enzyme: 1-acyl-sn-glycerol-3-phosphate acyltransferase alpha (AGPAT1)
4. Water + PA(18:1(9Z)/22:4(7Z,10Z,13Z,16Z)) => DG(18:1(9Z)/22:4(7Z,10Z,13Z,16Z)/0:0) + Phosphate; enzyme: Phosphatidate phosphatase LPIN1 (LPIN1)
5. DG(18:1(9Z)/22:4(7Z,10Z,13Z,16Z)/0:0) + Arachidonyl-CoA => Coenzyme A + TG(18:1(9Z)/22:4(7Z,10Z,13Z,16Z)/20:4(5Z,8Z,11Z,14Z)); enzyme: Diacylglycerol O-acyltransferase 1 (DGAT1)

## Linked pathways
Glycolysis via Dihydroxyacetone phosphate

## References
PMID 18238778, PMID 21873652, PMID 16214399, PMID 8944226, PMID 24549054, PMID 7772607, PMID 14702039, PMID 17974005